peptidoglycan recycling II in an organism or community that the file does not name
Subsystem of output_orthofinder_from_ec042 (PaulineGHG/aucomana), a genome-scale metabolic model of an organism or community that the file does not name. It holds 5 reactions and 8 genes.

reaction | equation | compartment | EC | gene rule | PMID
RXN0-5225: probable N-acetylmuramoyl-L-alanine amidase | GlcNAc-1,6-anhMurNAc-L-Ala-γ-D-Glu-DAP-D-Ala + H2O → N-acetyl-β-D-glucosamine-1,6-anhydro-N-acetyl-β-D-muramate + L-alanyl-γ-D-glutamyl-meso-2,6-diaminopimeloyl-D-alanine | cytosol | - | (ECIAI1_2925) or (ECIAI1_2492) or (ECIAI1_4402) or (ECIAI1_0107) | -
RXN0-5226: Beta-hexosaminidase | N-acetyl-β-D-glucosamine-1,6-anhydro-N-acetyl-β-D-muramate + H2O → N-acetyl-β-D-glucosamine + 1,6-anhydro-N-acetyl-β-muramate | cytosol | - | ECIAI1_1144 | -
RXN0-4621: anhydro-N-acetylmuramic acid kinase | 1,6-anhydro-N-acetyl-β-muramate + ATP + H2O → H+ + N-acetyl-D-muramate 6-phosphate + ADP | cytosol | - | ECIAI1_1692 | -
RXN0-5227: muramoyltetrapeptide carboxypeptidase | L-alanyl-γ-D-glutamyl-meso-2,6-diaminopimeloyl-D-alanine + H2O → L-alanyl-γ-D-glutamyl-meso-diaminopimelate + D-alanine | cytosol | - | ECIAI1_1210 | -
RXN0-2361: murein peptide ligase | ATP + UDP-N-acetyl-α-D-muramate + L-alanyl-γ-D-glutamyl-meso-diaminopimelate → H+ + UDP-N-acetyl-α-D-muramoyl-L-alanyl-γ-D-glutamyl-meso-2,6-diaminopimelate + ADP + phosphate | cytosol | - | ECIAI1_4465 | -